One subsystem of Path2Models BMID000000140451, a genome-scale metabolic model of Micrococcus luteus (strain ATCC 4698 / DSM 20030 / JCM 1464 / NBRC 3333 / NCIMB 9278 / NCTC 2665 / VKM Ac-2230): 29 reactions and 41 genes.
The model assigns no subsystems; reactions are grouped by the KEGG pathway of their KEGG reaction, so a group may be only a fragment of its pathway. Arrows are two-way because the pipeline did not curate directions.

- UDP-D-glucose(2-) ⇌ UDP-alpha-D-galactose in the intracellular. UDP-glucose 4-epimerase (EC 5.1.3.2), encoded by Mlut_05730 or MetaCyc_GHH6_572_MONOMER. KEGG R00291.
- H2O + UDP-N-acetyl-alpha-D-glucosamine(2-) ⇌ H(+) + UDP + N-acetyl-alpha-D-mannosamine in the intracellular. UDP-N-acetyl-D-glucosamine 2-epimerase (EC 3.2.1.-, 3.2.1.183, 5.1.3.14), encoded by Mlut_09080. KEGG R00414.
- H(+) + N-acetyl-D-mannosamine-6-phosphate + ADP ⇌ ATP + N-acetyl-alpha-D-mannosamine in the intracellular. ATP:N-acyl-D-mannosamine 6-phosphotransferase (EC 2.7.1.59, 2.7.1.60), no gene assigned. KEGG R02705.
- H2O + N-acetyl-D-glucosamine 6-phosphate ⇌ acetate + 2-ammonio-2-deoxy-D-glucopyranose 6-phosphate(1-) in the intracellular. N-Acetyl-D-glucosamine-6-phosphate amidohydrolase (EC 3.5.1.25), encoded by Mlut_08520 or MetaCyc_GHH6_850_MONOMER. KEGG R02059.
- H2O + chitin ⇌ acetate + chitosan in the intracellular. Chitin amidohydrolase (EC 3.5.1.41), encoded by MetaCyc_GHH6_2280_MONOMER. KEGG R02333.
- L-glutamine zwitterion + beta-D-fructofuranose 6-phosphate(2-) ⇌ 2-ammonio-2-deoxy-D-glucopyranose 6-phosphate(1-) + L-glutamate in the intracellular. L-glutamine:D-fructose-6-phosphate isomerase (deaminating) (EC 2.6.1.16), encoded by Mlut_16770 or Mlut_06290 or MetaCyc_GHH6_1674_MONOMER. KEGG R00768.
- alpha-D-glucosamine 1-phosphate(1-) ⇌ 2-ammonio-2-deoxy-D-glucopyranose 6-phosphate(1-) in the intracellular. D-Glucosamine 1-phosphate 1,6-phosphomutase (EC 5.4.2.10, 5.4.2.2), encoded by Mlut_16830 or MetaCyc_GHH6_1680_MONOMER. KEGG R02060.
- H2O + 2-ammonio-2-deoxy-D-glucopyranose 6-phosphate(1-) ⇌ NH4(+) + beta-D-fructofuranose 6-phosphate(2-) in the intracellular. D-glucosamine-6-phosphate aminohydrolase (ketol isomerizing) (EC 3.5.99.6), encoded by Mlut_06290 or Mlut_16770. KEGG R00765.
- beta-D-fructofuranose 6-phosphate(2-) ⇌ alpha-D-glucose 6-phosphate(2-) in the intracellular. alpha-D-Glucose 6-phosphate ketol-isomerase (EC 5.3.1.9), encoded by Mlut_11410 or MetaCyc_GHH6_1138_MONOMER. KEGG R02740.
- alpha-D-glucose 6-phosphate(2-) ⇌ alpha-D-glucose 1-phosphate(2-) in the intracellular. alpha-D-Glucose 1-phosphate 1,6-phosphomutase (EC 5.4.2.10, 5.4.2.2, 5.4.2.5, 5.4.2.6, 5.4.2.8), encoded by Mlut_01060 or MetaCyc_GHH6_106_MONOMER. KEGG R00959.
- H(+) + diphosphate(3-) + UDP-D-glucose(2-) ⇌ H(+) + UTP (3-) + alpha-D-glucose 1-phosphate(2-) in the intracellular. UTP:alpha-D-glucose-1-phosphate uridylyltransferase (EC 2.7.7.9), encoded by Mlut_08870 or MetaCyc_GHH6_885_MONOMER. KEGG R00289.
- H(+) + ATP + alpha-D-glucose 1-phosphate(2-) ⇌ diphosphate(3-) + ADP-D-glucose in the intracellular. ATP:alpha-D-glucose-1-phosphate adenylyltransferase (EC 2.7.7.27), encoded by Mlut_03260 or Mlut_11680 or MetaCyc_GHH6_325_MONOMER or MetaCyc_GHH6_1165_MONOMER. KEGG R00948.
- H(+) + GTP + alpha-D-mannose 1-phosphate(2-) ⇌ diphosphate(3-) + GDP-alpha-D-mannose in the intracellular. GTP:alpha-D-mannose-1-phosphate guanylyltransferase (EC 2.7.7.13), encoded by Mlut_04860 or MetaCyc_GHH6_485_MONOMER. KEGG R00885.
- H(+) + GDP-alpha-D-mannose + phosphate ⇌ H(+) + GDP(2-) + alpha-D-mannose 1-phosphate(2-) in the intracellular. GDP:D-mannose-1-phosphate guanylyltransferase (EC 2.7.7.22), encoded by Mlut_04860 or MetaCyc_GHH6_485_MONOMER. KEGG R00883.
- alpha-D-mannose 1-phosphate(2-) ⇌ D-mannopyranose 6-phosphate(2-) in the intracellular. D-mannose 6-phosphate 1,6-phosphomutase (EC 5.4.2.8), encoded by Mlut_03540 or Mlut_05600 or MetaCyc_GHH6_353_MONOMER or MetaCyc_GHH6_559_MONOMER. KEGG R01818.
- beta-D-fructofuranose 6-phosphate(2-) ⇌ D-mannopyranose 6-phosphate(2-) in the intracellular. D-mannose-6-phosphate aldose-ketose-isomerase (EC 5.3.1.8), encoded by Mlut_05210 or MetaCyc_GHH6_520_MONOMER. KEGG R00772, R01819.
- H(+) + diphosphate(3-) + UDP-N-acetyl-alpha-D-glucosamine(2-) ⇌ H(+) + UTP (3-) + N-acetyl-alpha-D-glucosamine 1-phosphate(2-) in the intracellular. UTP:N-acetyl-alpha-D-glucosamine-1-phosphate uridylyltransferase (EC 2.7.7.23), encoded by Mlut_05450 or MetaCyc_GHH6_544_MONOMER. KEGG R00416.
- H(+) + CoA + N-acetyl-alpha-D-glucosamine 1-phosphate(2-) ⇌ acetyl-CoA(4-) + alpha-D-glucosamine 1-phosphate(1-) in the intracellular. Acetyl-CoA:D-glucosamine-1-phosphate N-acetyltransferase (EC 2.3.1.157), encoded by Mlut_05450 or MetaCyc_GHH6_544_MONOMER. KEGG R05332.
- H(+) + CoA + N-acetyl-D-glucosamine 6-phosphate ⇌ acetyl-CoA(4-) + 2-ammonio-2-deoxy-D-glucopyranose 6-phosphate(1-) in the intracellular. acetyl-CoA:D-glucosamine-6-phosphate N-acetyltransferase (EC 2.3.1.4), encoded by Mlut_08520. KEGG R02058.
- an oligophosphate + alpha-D-glucose ⇌ an oligophosphate + alpha-D-glucose 6-phosphate(2-) in the intracellular. Polyphosphate:D-glucose 6-phosphotransferase (EC 2.7.1.63), encoded by Mlut_13470. KEGG R02189.
- H(+) + alpha-D-glucose 6-phosphate(2-) + ADP ⇌ ATP + alpha-D-glucose in the intracellular. ATP:alpha-D-glucose 6-phosphotransferase (EC 2.7.1.1, 2.7.1.2), encoded by Mlut_13470. KEGG R01786.
- H(+) + ADP + beta-D-fructofuranose 6-phosphate(2-) ⇌ beta-D-fructofuranose + ATP in the intracellular. ATP:D-fructose 6-phosphotransferase (EC 2.7.1.1, 2.7.1.4), encoded by Mlut_00940. KEGG R00760, R00867.
- UDP-N-acetyl-alpha-D-glucosamine(2-) ⇌ UDP-N-acetyl-alpha-D-mannosamine in the intracellular. UDP-N-acetyl-D-glucosamine 2-epimerase (EC 5.1.3.14), encoded by Mlut_09080 or MetaCyc_GHH6_906_MONOMER. KEGG R00420.
- H2O + 2 NAD(+) + UDP-N-acetyl-alpha-D-mannosamine ⇌ 3 H(+) + 2 NADH(2-) + UDP-N-acetyl-alpha-D-mannosaminouronate in the intracellular. UDP-N-acetyl-D-mannosamine:NAD+ 1-oxidoreductase (EC 1.1.1.336), encoded by Mlut_08960. KEGG R03317.
- H2O + UDP-D-glucose(2-) + 2 NAD(+) ⇌ 3 H(+) + 2 NADH(2-) + UDP-alpha-D-glucuronate(3-) in the intracellular. UDP-glucose:NAD+ 6-oxidoreductase (EC 1.1.1.22), encoded by Mlut_08720 or MetaCyc_GHH6_870_MONOMER. KEGG R00286.
- H(+) + NADH(2-) + UDP-N-acetyl-3-O-(1-carboxylatovinyl)-alpha-D-glucosamine ⇌ UDP-N-acetyl-alpha-D-muramate + NAD(+) in the intracellular. UDP-N-acetylmuramate:NADP+ oxidoreductase (EC 1.1.1.158), encoded by Mlut_17500. KEGG R03191.
- H(+) + UDP-N-acetyl-3-O-(1-carboxylatovinyl)-alpha-D-glucosamine + NADPH ⇌ NADP(+) + UDP-N-acetyl-alpha-D-muramate in the intracellular. UDP-N-acetylmuramate:NADP+ oxidoreductase (EC 1.1.1.158), encoded by Mlut_17500 or MetaCyc_GHH6_1747_MONOMER. KEGG R03192.
- UDP-N-acetyl-alpha-D-glucosamine(2-) + phosphoenolpyruvate ⇌ UDP-N-acetyl-3-O-(1-carboxylatovinyl)-alpha-D-glucosamine + phosphate in the intracellular. Phosphoenolpyruvate:UDP-N-acetyl-D-glucosamine 1-carboxyvinyl-transferase (EC 2.5.1.7), encoded by Mlut_08760 or MetaCyc_GHH6_874_MONOMER. KEGG R00660.
- N-acetyl-D-glucosamine 6-phosphate ⇌ N-acetyl-D-mannosamine-6-phosphate in the intracellular. N-Acetyl-D-glucosamine 6-phosphate 2-epimerase (EC 5.1.3.9), no gene assigned. KEGG R02087.

Subsystem: Amino sugar and nucleotide sugar metabolism